One subsystem of Lactobacillus acidophilus NCFM (Tjmoutinho/Lactobacillus), a genome-scale metabolic model of Lactobacillus acidophilus NCFM: 16 reactions and 18 genes.
The model file names no subsystems; reactions are grouped by the subsystem or pathway that their identifiers have in BiGG, VMH, KEGG or MetaCyc, so a group may be only a fragment of its pathway.

1. ATP:L-aspartate 4-phosphotransferase, EC 2.7.2.4
   ATP + L-Aspartate <-> ADP + 4-Phospho-L-aspartate  (cytosol)
   Genes: 272621_._13_._peg_._1152 or 272621_._13_._peg_._812

2. L-Aspartate-4-semialdehyde:NADP+ oxidoreductase (phosphorylating), EC 1.2.1.11
   NADPH + H+ + 4-Phospho-L-aspartate -> NADP + Phosphate + L-Aspartate4-semialdehyde  (cytosol)
   Genes: 272621_._13_._peg_._819 or 272621_._13_._peg_._819

3. L-Homoserine:NAD+ oxidoreductase, EC 1.1.1.3
   NAD + L-Homoserine <-> NADH + H+ + L-Aspartate4-semialdehyde  (cytosol)
   Genes: 272621_._13_._peg_._1150 or 272621_._13_._peg_._1150

4. L-Homoserine:NADP+ oxidoreductase, EC 1.1.1.3
   NADP + L-Homoserine <-> NADPH + H+ + L-Aspartate4-semialdehyde  (cytosol)
   Genes: 272621_._13_._peg_._1150 or 272621_._13_._peg_._1150

5. ATP:(R)-glycerate 3-phosphotransferase, EC 2.7.1.31
   ATP + Glycerate <-> ADP + H+ + 3-Phosphoglycerate  (cytosol)
   Genes: 272621_._13_._peg_._689 or 272621_._13_._peg_._957

6. D-Glycerate:NADP+ 2-oxidoreductase, EC 1.1.1.79, 1.1.1.81
   NADP + Glycerate <-> NADPH + H+ + Hydroxypyruvate  (cytosol)
   Genes: 272621_._13_._peg_._894 or 272621_._13_._peg_._894

7. D-Glycerate:NAD+ 2-oxidoreductase, EC 1.1.1.26, 1.1.1.29, 1.1.1.81
   NAD + Glycerate <-> NADH + H+ + Hydroxypyruvate  (cytosol)
   Genes: 272621_._13_._peg_._894 or 272621_._13_._peg_._894 or 272621_._13_._peg_._894

8. ATP:L-homoserine O-phosphotransferase, EC 2.7.1.39
   ATP + L-Homoserine <-> ADP + H+ + O-Phospho-L-homoserine  (cytosol)
   Genes: 272621_._13_._peg_._1149

9. O-phospho-L-homoserine phosphate-lyase (adding water;L-threonine-forming), EC 4.2.3.1, 4.2.99.2
   H2O + O-Phospho-L-homoserine -> Phosphate + L-Threonine  (cytosol)
   Genes: 272621_._13_._peg_._1151

10. rxn12191, EC 1.1.1.-, 1.1.1.1
   NADP + Choline <-> NADPH + H+ + Betaine aldehyde  (cytosol)
   Genes: 272621_._13_._peg_._1060 or 272621_._13_._peg_._442

11. choline dehydrogenase, EC 1.1.1.1
   NAD + Choline <-> NADH + H+ + Betaine aldehyde  (cytosol)
   Genes: 272621_._13_._peg_._1060 or 272621_._13_._peg_._442

12. L-cystathionine cysteine-lyase (deaminating; 2-oxobutanoate-forming), EC 4.4.1.1
   H2O + Cystathionine -> NH3 + L-Cysteine + 2-Oxobutyrate  (cytosol)
   Genes: 272621_._13_._peg_._1036 or 272621_._13_._peg_._1037

13. L-serine hydro-lyase (adding hydrogen sulfide, L-cysteine-forming), EC 4.2.1.22
   L-Serine + H+ + H2S <-> H2O + L-Cysteine  (cytosol)
   Genes: 272621_._13_._peg_._1035

14. L-serine ammonia-lyase, EC 4.2.1.13, 4.3.1.17, 4.3.1.19
   L-Serine -> NH3 + Pyruvate  (cytosol)
   Genes: 272621_._13_._peg_._1322 and 272621_._13_._peg_._1323

15. 5,10-Methylenetetrahydrofolate:glycine hydroxymethyltransferase, EC 2.1.2.1
   H2O + Glycine + 5-10-Methylenetetrahydrofolate <-> L-Serine + Tetrahydrofolate  (cytosol)
   Genes: 272621_._13_._peg_._246

16. S-aminomethyldihydrolipoylprotein:(6S)-tetrahydrofolate aminomethyltransferase (ammonia-forming), EC 2.1.2.10
   Tetrahydrofolate + S-Aminomethyldihydrolipoylprotein -> NH3 + 5-10-Methylenetetrahydrofolate + Dihydrolipolprotein  (cytosol)
   Genes: 272621_._13_._peg_._1475

Subsystem: Glycine, serine and threonine metabolism